Methylglyoxal Metabolism in Homo sapiens
Subsystem of Homo sapiens (matthiaskoenig/cy3sbml), a genome-scale metabolic model of Homo sapiens. It holds 3 reactions.
The model file names no subsystems; reactions are grouped by the subsystem or pathway that their identifiers have in BiGG, VMH, KEGG or MetaCyc, so a group may be only a fragment of its pathway.

- Dihydroxyacetone phosphate → Phosphate + Methylglyoxal in the cytosol. methylglyoxal synthase (EC 4.2.3.3), no gene assigned.
- Reduced glutathione + Methylglyoxal → (R)-S-Lactoylglutathione in the cytosol. lactoylglutathione lyase (EC 4.4.1.5), no gene assigned.
- H2O + (R)-S-Lactoylglutathione → Reduced glutathione + H+ + D-Lactate in the cytosol. hydroxyacylglutathione hydrolase (EC 3.1.2.6), no gene assigned.